Fatty acid metabolism - Polaromonas sp. SP1
KEGG pathway pos01212
Organism: Polaromonas sp. SP1 (Prokaryotes > Bacteria > Betaproteobacteria > Polaromonas)
The steps and any description are KEGG's general ones. This genome's genes are matched to them by orthology.
Class: Pathway map

Fatty acid biosynthesis, elongation (module M00083, complete in this genome):
(1) Acetyl-[acyl-carrier protein] + Malonyl-[acyl-carrier protein] => Acetoacetyl-[acp]. Acetyl-[acyl-carrier protein] + Malonyl-[acyl-carrier protein] <=> Acetoacetyl-[acp] + CO2 + Acyl-carrier protein (R04355, EC 2.3.1.179). Catalysed by 3-oxoacyl-[acyl-carrier-protein] synthase II: fabF (DT070_12170).
(2) Acetoacetyl-[acp] => (3R)-3-Hydroxybutanoyl-[acyl-carrier protein]. (3R)-3-Hydroxybutanoyl-[acyl-carrier protein] + NADP+ <=> Acetoacetyl-[acp] + NADPH + H+ (R04533, EC 1.1.1.100). Catalysed by 3-oxoacyl-[acyl-carrier protein] reductase: DT070_06315, DT070_11395, DT070_12160, DT070_13130, DT070_15685, DT070_17915.
(3) (3R)-3-Hydroxybutanoyl-[acyl-carrier protein] => But-2-enoyl-[acyl-carrier protein]. (3R)-3-Hydroxybutanoyl-[acyl-carrier protein] <=> But-2-enoyl-[acyl-carrier protein] + H2O (R04428, EC 4.2.1.59). Catalysed by 3-hydroxyacyl-[acyl-carrier-protein] dehydratase: fabZ (DT070_18525).
(4) But-2-enoyl-[acyl-carrier protein] => Butyryl-[acp]. Butyryl-[acp] + NAD+ <=> But-2-enoyl-[acyl-carrier protein] + NADH + H+ (R04429, EC 1.3.1.9). Catalysed by enoyl-[acyl-carrier protein] reductase I: DT070_16345. Alternatively: Butyryl-[acp] + NADP+ <=> But-2-enoyl-[acyl-carrier protein] + NADPH + H+ (R04430, EC 1.3.1.10). Catalysed by enoyl-[acyl-carrier protein] reductase I: DT070_16345.
(5) Butyryl-[acp] + Malonyl-[acyl-carrier protein] => 3-Oxohexanoyl-[acp]. Butyryl-[acp] + Malonyl-[acyl-carrier protein] <=> 3-Oxohexanoyl-[acp] + CO2 + Acyl-carrier protein (R04952, EC 2.3.1.179). Catalysed by 3-oxoacyl-[acyl-carrier-protein] synthase II: fabF.
(6) 3-Oxohexanoyl-[acp] => (3R)-3-Hydroxyhexanoyl-[acyl-carrier protein]. (3R)-3-Hydroxyhexanoyl-[acyl-carrier protein] + NADP+ <=> 3-Oxohexanoyl-[acp] + NADPH + H+ (R04953, EC 1.1.1.100). Catalysed by 3-oxoacyl-[acyl-carrier protein] reductase: DT070_06315, DT070_11395, DT070_12160, DT070_13130, DT070_15685, DT070_17915.
(7) (3R)-3-Hydroxyhexanoyl-[acyl-carrier protein] => trans-Hex-2-enoyl-[acp]. (3R)-3-Hydroxyhexanoyl-[acyl-carrier protein] <=> trans-Hex-2-enoyl-[acp] + H2O (R04954, EC 4.2.1.59). Catalysed by 3-hydroxyacyl-[acyl-carrier-protein] dehydratase: fabZ.
(8) trans-Hex-2-enoyl-[acp] => Hexanoyl-[acp]. Hexanoyl-[acp] + NAD+ <=> trans-Hex-2-enoyl-[acp] + NADH + H+ (R04955, EC 1.3.1.9). Catalysed by enoyl-[acyl-carrier protein] reductase I: DT070_16345. Alternatively: Hexanoyl-[acp] + NADP+ <=> trans-Hex-2-enoyl-[acp] + NADPH + H+ (R04956, EC 1.3.1.10). Catalysed by enoyl-[acyl-carrier protein] reductase I: DT070_16345.
(9) Hexanoyl-[acp] + Malonyl-[acyl-carrier protein] => 3-Oxooctanoyl-[acp]. Hexanoyl-[acp] + Malonyl-[acyl-carrier protein] <=> 3-Oxooctanoyl-[acp] + CO2 + Acyl-carrier protein (R04957, EC 2.3.1.179). Catalysed by 3-oxoacyl-[acyl-carrier-protein] synthase II: fabF.
(10) 3-Oxooctanoyl-[acp] => (3R)-3-Hydroxyoctanoyl-[acyl-carrier protein]. (3R)-3-Hydroxyoctanoyl-[acyl-carrier protein] + NADP+ <=> 3-Oxooctanoyl-[acp] + NADPH + H+ (R04536, EC 1.1.1.100). Catalysed by 3-oxoacyl-[acyl-carrier protein] reductase: DT070_06315, DT070_11395, DT070_12160, DT070_13130, DT070_15685, DT070_17915.
(11) (3R)-3-Hydroxyoctanoyl-[acyl-carrier protein] => trans-Oct-2-enoyl-[acp]. (3R)-3-Hydroxyoctanoyl-[acyl-carrier protein] <=> trans-Oct-2-enoyl-[acp] + H2O (R04537, EC 4.2.1.59). Catalysed by 3-hydroxyacyl-[acyl-carrier-protein] dehydratase: fabZ.
(12) trans-Oct-2-enoyl-[acp] => Octanoyl-[acp]. Octanoyl-[acp] + NAD+ <=> trans-Oct-2-enoyl-[acp] + NADH + H+ (R04958, EC 1.3.1.9). Catalysed by enoyl-[acyl-carrier protein] reductase I: DT070_16345. Alternatively: Octanoyl-[acp] + NADP+ <=> trans-Oct-2-enoyl-[acp] + NADPH + H+ (R04959, EC 1.3.1.10). Catalysed by enoyl-[acyl-carrier protein] reductase I: DT070_16345.
(13) Octanoyl-[acp] + Malonyl-[acyl-carrier protein] => 3-Oxodecanoyl-[acp]. Octanoyl-[acp] + Malonyl-[acyl-carrier protein] <=> 3-Oxodecanoyl-[acp] + CO2 + Acyl-carrier protein (R04960, EC 2.3.1.179). Catalysed by 3-oxoacyl-[acyl-carrier-protein] synthase II: fabF.
(14) 3-Oxodecanoyl-[acp] => (3R)-3-Hydroxydecanoyl-[acyl-carrier protein]. (3R)-3-Hydroxydecanoyl-[acyl-carrier protein] + NADP+ <=> 3-Oxodecanoyl-[acp] + NADPH (R04534, EC 1.1.1.100). Catalysed by 3-oxoacyl-[acyl-carrier protein] reductase: DT070_06315, DT070_11395, DT070_12160, DT070_13130, DT070_15685, DT070_17915.
(15) (3R)-3-Hydroxydecanoyl-[acyl-carrier protein] => trans-Dec-2-enoyl-[acp]. (3R)-3-Hydroxydecanoyl-[acyl-carrier protein] <=> trans-Dec-2-enoyl-[acp] + H2O (R04535, EC 4.2.1.59). Catalysed by 3-hydroxyacyl-[acyl-carrier-protein] dehydratase: fabZ.
(16) trans-Dec-2-enoyl-[acp] => Decanoyl-[acp]. Decanoyl-[acp] + NAD+ <=> trans-Dec-2-enoyl-[acp] + NADH + H+ (R04961, EC 1.3.1.9). Catalysed by enoyl-[acyl-carrier protein] reductase I: DT070_16345. Alternatively: Decanoyl-[acp] + NADP+ <=> trans-Dec-2-enoyl-[acp] + NADPH + H+ (R04962, EC 1.3.1.10). Catalysed by enoyl-[acyl-carrier protein] reductase I: DT070_16345.
(17) Decanoyl-[acp] + Malonyl-[acyl-carrier protein] => 3-Oxododecanoyl-[acp]. Decanoyl-[acp] + Malonyl-[acyl-carrier protein] <=> 3-Oxododecanoyl-[acp] + CO2 + Acyl-carrier protein (R04963, EC 2.3.1.179). Catalysed by 3-oxoacyl-[acyl-carrier-protein] synthase II: fabF.
(18) 3-Oxododecanoyl-[acp] => (3R)-3-Hydroxydodecanoyl-[acyl-carrier protein]. (3R)-3-Hydroxydodecanoyl-[acyl-carrier protein] + NADP+ <=> 3-Oxododecanoyl-[acp] + NADPH + H+ (R04964, EC 1.1.1.100). Catalysed by 3-oxoacyl-[acyl-carrier protein] reductase: DT070_06315, DT070_11395, DT070_12160, DT070_13130, DT070_15685, DT070_17915.
(19) (3R)-3-Hydroxydodecanoyl-[acyl-carrier protein] => trans-Dodec-2-enoyl-[acp]. (3R)-3-Hydroxydodecanoyl-[acyl-carrier protein] <=> trans-Dodec-2-enoyl-[acp] + H2O (R04965, EC 4.2.1.59). Catalysed by 3-hydroxyacyl-[acyl-carrier-protein] dehydratase: fabZ.
(20) trans-Dodec-2-enoyl-[acp] => Dodecanoyl-[acyl-carrier protein]. Dodecanoyl-[acyl-carrier protein] + NAD+ <=> trans-Dodec-2-enoyl-[acp] + NADH + H+ (R04724, EC 1.3.1.9). Catalysed by enoyl-[acyl-carrier protein] reductase I: DT070_16345. Alternatively: Dodecanoyl-[acyl-carrier protein] + NADP+ <=> trans-Dodec-2-enoyl-[acp] + NADPH + H+ (R04725, EC 1.3.1.10). Catalysed by enoyl-[acyl-carrier protein] reductase I: DT070_16345.
(21) Dodecanoyl-[acyl-carrier protein] + Malonyl-[acyl-carrier protein] => 3-Oxotetradecanoyl-[acp]. Dodecanoyl-[acyl-carrier protein] + Malonyl-[acyl-carrier protein] <=> 3-Oxotetradecanoyl-[acp] + CO2 + Acyl-carrier protein (R04726, EC 2.3.1.179). Catalysed by 3-oxoacyl-[acyl-carrier-protein] synthase II: fabF.
(22) 3-Oxotetradecanoyl-[acp] => (3R)-3-Hydroxytetradecanoyl-[acyl-carrier protein]. (3R)-3-Hydroxytetradecanoyl-[acyl-carrier protein] + NADP+ <=> 3-Oxotetradecanoyl-[acp] + NADPH + H+ (R04566, EC 1.1.1.100). Catalysed by 3-oxoacyl-[acyl-carrier protein] reductase: DT070_06315, DT070_11395, DT070_12160, DT070_13130, DT070_15685, DT070_17915.
(23) (3R)-3-Hydroxytetradecanoyl-[acyl-carrier protein] => trans-Tetradec-2-enoyl-[acp]. (3R)-3-Hydroxytetradecanoyl-[acyl-carrier protein] <=> trans-Tetradec-2-enoyl-[acp] + H2O (R04568, EC 4.2.1.59). Catalysed by 3-hydroxyacyl-[acyl-carrier-protein] dehydratase: fabZ.
(24) trans-Tetradec-2-enoyl-[acp] => Tetradecanoyl-[acp]. Tetradecanoyl-[acp] + NAD+ <=> trans-Tetradec-2-enoyl-[acp] + NADH + H+ (R04966, EC 1.3.1.9). Catalysed by enoyl-[acyl-carrier protein] reductase I: DT070_16345. Alternatively: Tetradecanoyl-[acp] + NADP+ <=> trans-Tetradec-2-enoyl-[acp] + NADPH + H+ (R04967, EC 1.3.1.10). Catalysed by enoyl-[acyl-carrier protein] reductase I: DT070_16345.
(25) Tetradecanoyl-[acp] + Malonyl-[acyl-carrier protein] => 3-Oxohexadecanoyl-[acp]. Tetradecanoyl-[acp] + Malonyl-[acyl-carrier protein] <=> 3-Oxohexadecanoyl-[acp] + CO2 + Acyl-carrier protein (R04968, EC 2.3.1.179). Catalysed by 3-oxoacyl-[acyl-carrier-protein] synthase II: fabF.
(26) 3-Oxohexadecanoyl-[acp] => (3R)-3-Hydroxypalmitoyl-[acyl-carrier protein]. (3R)-3-Hydroxypalmitoyl-[acyl-carrier protein] + NADP+ <=> 3-Oxohexadecanoyl-[acp] + NADPH + H+ (R04543, EC 1.1.1.100). Catalysed by 3-oxoacyl-[acyl-carrier protein] reductase: DT070_06315, DT070_11395, DT070_12160, DT070_13130, DT070_15685, DT070_17915.
(27) (3R)-3-Hydroxypalmitoyl-[acyl-carrier protein] => trans-Hexadec-2-enoyl-[acp]. (3R)-3-Hydroxypalmitoyl-[acyl-carrier protein] <=> trans-Hexadec-2-enoyl-[acp] + H2O (R04544, EC 4.2.1.59). Catalysed by 3-hydroxyacyl-[acyl-carrier-protein] dehydratase: fabZ.
(28) trans-Hexadec-2-enoyl-[acp] => Hexadecanoyl-[acp]. Hexadecanoyl-[acp] + NAD+ <=> trans-Hexadec-2-enoyl-[acp] + NADH + H+ (R04969, EC 1.3.1.9). Catalysed by enoyl-[acyl-carrier protein] reductase I: DT070_16345. Alternatively: Hexadecanoyl-[acp] + NADP+ <=> trans-Hexadec-2-enoyl-[acp] + NADPH + H+ (R04970, EC 1.3.1.10). Catalysed by enoyl-[acyl-carrier protein] reductase I: DT070_16345.

beta-Oxidation (module M00087, complete in this genome):
(1) Palmitoyl-CoA => trans-Hexadec-2-enoyl-CoA. Palmitoyl-CoA + FAD <=> trans-Hexadec-2-enoyl-CoA + FADH2 (R01279, EC 1.3.8.7, 1.3.8.8, 1.3.99.-). Catalysed by acyl-CoA dehydrogenase: DT070_03195, DT070_04450, DT070_09310, DT070_17640; long-chain-acyl-CoA dehydrogenase: DT070_17900; acyl-CoA dehydrogenase: DT070_19730.
(2) trans-Hexadec-2-enoyl-CoA <=> (S)-3-Hydroxyhexadecanoyl-CoA. (S)-3-Hydroxyhexadecanoyl-CoA <=> trans-Hexadec-2-enoyl-CoA + H2O (R04738, EC 4.2.1.17). Catalysed by enoyl-CoA hydratase: DT070_02670; 3-hydroxyacyl-CoA dehydrogenase / enoyl-CoA hydratase / 3-hydroxybutyryl-CoA epimerase: DT070_17910.
(3) (S)-3-Hydroxyhexadecanoyl-CoA <=> 3-Oxopalmitoyl-CoA. (S)-3-Hydroxyhexadecanoyl-CoA + NAD+ <=> 3-Oxopalmitoyl-CoA + NADH + H+ (R04737, EC 1.1.1.35). Catalysed by 3-hydroxyacyl-CoA dehydrogenase / enoyl-CoA hydratase / 3-hydroxybutyryl-CoA epimerase: DT070_17910; 3-hydroxyacyl-CoA dehydrogenase: DT070_03325, DT070_17040.
(4) 3-Oxopalmitoyl-CoA <=> Tetradecanoyl-CoA + Acetyl-CoA. Tetradecanoyl-CoA + Acetyl-CoA <=> CoA + 3-Oxopalmitoyl-CoA (R03991, EC 2.3.1.16). Catalysed by acetyl-CoA acyltransferase: DT070_03315, DT070_17035.
(5) Tetradecanoyl-CoA => trans-Tetradec-2-enoyl-CoA. Tetradecanoyl-CoA + FAD <=> trans-Tetradec-2-enoyl-CoA + FADH2 (R03990, EC 1.3.8.7, 1.3.8.8, 1.3.99.-). Catalysed by acyl-CoA dehydrogenase: DT070_03195, DT070_04450, DT070_09310, DT070_17640; long-chain-acyl-CoA dehydrogenase: DT070_17900; acyl-CoA dehydrogenase: DT070_19730.
(6) trans-Tetradec-2-enoyl-CoA <=> (S)-3-Hydroxytetradecanoyl-CoA. (S)-3-Hydroxytetradecanoyl-CoA <=> trans-Tetradec-2-enoyl-CoA + H2O (R04740, EC 4.2.1.17). Catalysed by enoyl-CoA hydratase: DT070_02670; 3-hydroxyacyl-CoA dehydrogenase / enoyl-CoA hydratase / 3-hydroxybutyryl-CoA epimerase: DT070_17910.
(7) (S)-3-Hydroxytetradecanoyl-CoA <=> 3-Oxotetradecanoyl-CoA. (S)-3-Hydroxytetradecanoyl-CoA + NAD+ <=> 3-Oxotetradecanoyl-CoA + NADH (R04739, EC 1.1.1.35). Catalysed by 3-hydroxyacyl-CoA dehydrogenase / enoyl-CoA hydratase / 3-hydroxybutyryl-CoA epimerase: DT070_17910; 3-hydroxyacyl-CoA dehydrogenase: DT070_03325, DT070_17040.
(8) 3-Oxotetradecanoyl-CoA <=> Lauroyl-CoA + Acetyl-CoA. Lauroyl-CoA + Acetyl-CoA <=> CoA + 3-Oxotetradecanoyl-CoA (R03858, EC 2.3.1.16). Catalysed by acetyl-CoA acyltransferase: DT070_03315, DT070_17035.
(9) Lauroyl-CoA => 2-trans-Dodecenoyl-CoA. Lauroyl-CoA + FAD <=> 2-trans-Dodecenoyl-CoA + FADH2 (R03857, EC 1.3.8.7, 1.3.8.8, 1.3.99.-). Catalysed by acyl-CoA dehydrogenase: DT070_03195, DT070_04450, DT070_09310, DT070_17640; long-chain-acyl-CoA dehydrogenase: DT070_17900; acyl-CoA dehydrogenase: DT070_19730.
(10) 2-trans-Dodecenoyl-CoA <=> (S)-3-Hydroxydodecanoyl-CoA. (S)-3-Hydroxydodecanoyl-CoA <=> 2-trans-Dodecenoyl-CoA + H2O (R04170, EC 4.2.1.17). Catalysed by enoyl-CoA hydratase: DT070_02670; 3-hydroxyacyl-CoA dehydrogenase / enoyl-CoA hydratase / 3-hydroxybutyryl-CoA epimerase: DT070_17910.
(11) (S)-3-Hydroxydodecanoyl-CoA <=> 3-Oxododecanoyl-CoA. (S)-3-Hydroxydodecanoyl-CoA + NAD+ <=> 3-Oxododecanoyl-CoA + NADH + H+ (R04741, EC 1.1.1.35). Catalysed by 3-hydroxyacyl-CoA dehydrogenase / enoyl-CoA hydratase / 3-hydroxybutyryl-CoA epimerase: DT070_17910; 3-hydroxyacyl-CoA dehydrogenase: DT070_03325, DT070_17040.
(12) 3-Oxododecanoyl-CoA <=> Decanoyl-CoA + Acetyl-CoA. Decanoyl-CoA + Acetyl-CoA <=> CoA + 3-Oxododecanoyl-CoA (R04742, EC 2.3.1.16). Catalysed by acetyl-CoA acyltransferase: DT070_03315, DT070_17035.
(13) Decanoyl-CoA => trans-Dec-2-enoyl-CoA. Decanoyl-CoA + FAD <=> trans-Dec-2-enoyl-CoA + FADH2 (R04754, EC 1.3.8.7, 1.3.8.8, 1.3.99.-). Catalysed by acyl-CoA dehydrogenase: DT070_03195, DT070_04450, DT070_09310, DT070_17640; long-chain-acyl-CoA dehydrogenase: DT070_17900; acyl-CoA dehydrogenase: DT070_19730.
(14) trans-Dec-2-enoyl-CoA <=> (S)-Hydroxydecanoyl-CoA. (S)-Hydroxydecanoyl-CoA <=> trans-Dec-2-enoyl-CoA + H2O (R04744, EC 4.2.1.17). Catalysed by enoyl-CoA hydratase: DT070_02670; 3-hydroxyacyl-CoA dehydrogenase / enoyl-CoA hydratase / 3-hydroxybutyryl-CoA epimerase: DT070_17910.
(15) (S)-Hydroxydecanoyl-CoA <=> 3-Oxodecanoyl-CoA. (S)-Hydroxydecanoyl-CoA + NAD+ <=> 3-Oxodecanoyl-CoA + NADH + H+ (R04743, EC 1.1.1.35). Catalysed by 3-hydroxyacyl-CoA dehydrogenase: DT070_03325, DT070_17040.
(16) 3-Oxodecanoyl-CoA <=> Octanoyl-CoA + Acetyl-CoA. Octanoyl-CoA + Acetyl-CoA <=> CoA + 3-Oxodecanoyl-CoA (R03778, EC 2.3.1.16). Catalysed by acetyl-CoA acyltransferase: DT070_03315, DT070_17035.
(17) Octanoyl-CoA => trans-Oct-2-enoyl-CoA. Octanoyl-CoA + FAD <=> trans-Oct-2-enoyl-CoA + FADH2 (R03777, EC 1.3.8.7, 1.3.8.8, 1.3.99.-). Catalysed by acyl-CoA dehydrogenase: DT070_03195, DT070_04450, DT070_09310, DT070_17640; long-chain-acyl-CoA dehydrogenase: DT070_17900; acyl-CoA dehydrogenase: DT070_19730.
(18) trans-Oct-2-enoyl-CoA <=> (S)-3-Hydroxyoctanoyl-CoA. (S)-3-Hydroxyoctanoyl-CoA <=> trans-Oct-2-enoyl-CoA + H2O (R04746, EC 4.2.1.17). Catalysed by enoyl-CoA hydratase: DT070_02670; 3-hydroxyacyl-CoA dehydrogenase / enoyl-CoA hydratase / 3-hydroxybutyryl-CoA epimerase: DT070_17910.
(19) (S)-3-Hydroxyoctanoyl-CoA <=> 3-Oxooctanoyl-CoA. (S)-3-Hydroxyoctanoyl-CoA + NAD+ <=> 3-Oxooctanoyl-CoA + NADH + H+ (R04745, EC 1.1.1.35). Catalysed by 3-hydroxyacyl-CoA dehydrogenase / enoyl-CoA hydratase / 3-hydroxybutyryl-CoA epimerase: DT070_17910; 3-hydroxyacyl-CoA dehydrogenase: DT070_03325, DT070_17040.
(20) 3-Oxooctanoyl-CoA <=> Hexanoyl-CoA + Acetyl-CoA. Hexanoyl-CoA + Acetyl-CoA <=> CoA + 3-Oxooctanoyl-CoA (R04747, EC 2.3.1.16). Catalysed by acetyl-CoA acyltransferase: DT070_03315, DT070_17035.
(21) Hexanoyl-CoA => trans-Hex-2-enoyl-CoA. Hexanoyl-CoA + FAD <=> trans-Hex-2-enoyl-CoA + FADH2 (R04751, EC 1.3.8.1, 1.3.8.7, 1.3.8.8, 1.3.99.-). Catalysed by butyryl-CoA dehydrogenase: DT070_09240; acyl-CoA dehydrogenase: DT070_03195, DT070_04450, DT070_09310, DT070_17640; long-chain-acyl-CoA dehydrogenase: DT070_17900; acyl-CoA dehydrogenase: DT070_19730.
(22) trans-Hex-2-enoyl-CoA <=> (S)-Hydroxyhexanoyl-CoA. (S)-Hydroxyhexanoyl-CoA <=> trans-Hex-2-enoyl-CoA + H2O (R04749, EC 4.2.1.17). Catalysed by enoyl-CoA hydratase: DT070_02670; 3-hydroxyacyl-CoA dehydrogenase / enoyl-CoA hydratase / 3-hydroxybutyryl-CoA epimerase: DT070_17910.
(23) (S)-Hydroxyhexanoyl-CoA <=> 3-Oxohexanoyl-CoA. (S)-Hydroxyhexanoyl-CoA + NAD+ <=> 3-Oxohexanoyl-CoA + NADH + H+ (R04748, EC 1.1.1.35). Catalysed by 3-hydroxyacyl-CoA dehydrogenase / enoyl-CoA hydratase / 3-hydroxybutyryl-CoA epimerase: DT070_17910; 3-hydroxyacyl-CoA dehydrogenase: DT070_03325, DT070_17040.
(24) 3-Oxohexanoyl-CoA <=> Butanoyl-CoA + Acetyl-CoA. Acetyl-CoA + Butanoyl-CoA <=> CoA + 3-Oxohexanoyl-CoA (R01177, EC 2.3.1.16, 2.3.1.9). Catalysed by acetyl-CoA C-acetyltransferase: DT070_09230, DT070_17905, DT070_19505; acetyl-CoA acyltransferase: DT070_03315, DT070_17035.
(25) Butanoyl-CoA <=> Crotonoyl-CoA. Butanoyl-CoA + FAD <=> FADH2 + Crotonoyl-CoA (R01175, EC 1.3.8.1, 1.3.8.7, 1.3.99.-). Catalysed by butyryl-CoA dehydrogenase: DT070_09240; acyl-CoA dehydrogenase: DT070_03195, DT070_04450, DT070_09310, DT070_17640; acyl-CoA dehydrogenase: DT070_19730.
(26) Crotonoyl-CoA <=> (S)-3-Hydroxybutanoyl-CoA. (S)-3-Hydroxybutanoyl-CoA <=> Crotonoyl-CoA + H2O (R03026, EC 4.2.1.17). Catalysed by enoyl-CoA hydratase: DT070_02670; 3-hydroxyacyl-CoA dehydrogenase / enoyl-CoA hydratase / 3-hydroxybutyryl-CoA epimerase: DT070_17910.
(27) (S)-3-Hydroxybutanoyl-CoA <=> Acetoacetyl-CoA. (S)-3-Hydroxybutanoyl-CoA + NAD+ <=> Acetoacetyl-CoA + NADH + H+ (R01975, EC 1.1.1.35). Catalysed by 3-hydroxyacyl-CoA dehydrogenase / enoyl-CoA hydratase / 3-hydroxybutyryl-CoA epimerase: DT070_17910; 3-hydroxyacyl-CoA dehydrogenase: DT070_03325, DT070_17040.
(28) Acetoacetyl-CoA <=> Acetyl-CoA. 2 Acetyl-CoA <=> CoA + Acetoacetyl-CoA (R00238, EC 2.3.1.16, 2.3.1.9). Catalysed by acetyl-CoA C-acetyltransferase: DT070_09230, DT070_17905, DT070_19505; acetyl-CoA acyltransferase: DT070_03315, DT070_17035.

Fatty acid biosynthesis, initiation (module M00082, complete in this genome):
(1) Acetyl-CoA => Malonyl-CoA. ATP + Acetyl-CoA + HCO3- <=> ADP + Orthophosphate + Malonyl-CoA (R00742, EC 6.4.1.2). Catalysed by acetyl-CoA carboxylase, biotin carboxylase subunit: accC (DT070_02780); acetyl-CoA carboxylase carboxyl transferase subunit alpha: DT070_20035; acetyl-CoA carboxylase carboxyl transferase subunit beta: DT070_12260; acetyl-CoA carboxylase biotin carboxyl carrier protein: DT070_02785.
(2) Malonyl-CoA => Malonyl-[acyl-carrier protein]. Malonyl-CoA + Acyl-carrier protein <=> CoA + Malonyl-[acyl-carrier protein] (R01626, EC 2.3.1.39). Catalysed by [acyl-carrier-protein] S-malonyltransferase: fabD (DT070_12155).
(3) From the substrate of step 1: Acetyl-CoA => Acetyl-[acyl-carrier protein]. Reaction R01624. No gene is listed for this step.
(4) Acetyl-[acyl-carrier protein] + Malonyl-[acyl-carrier protein] => Acetoacetyl-[acp]. Reaction R04355 (fabF), as in step 1 of module M00083.
- Alternative to steps 3-4: Acetyl-CoA + Malonyl-[acyl-carrier protein] => Acetoacetyl-[acp]. Acetyl-CoA + Malonyl-[acyl-carrier protein] <=> Acetoacetyl-[acp] + CoA + CO2 (R10707, EC 2.3.1.180). Catalysed by 3-oxoacyl-[acyl-carrier-protein] synthase III: DT070_12140.

Further reactions:
- Hexadecanoic acid => Palmitoyl-CoA. ATP + Hexadecanoic acid + CoA <=> AMP + Palmitoyl-CoA + Diphosphate (R01280, EC 6.2.1.3). Catalysed by long-chain-fatty-acid---CoA ligase: DT070_03130, DT070_03730, DT070_04375, DT070_09040.
- Hexadecanoyl-[acp] => 3-Oxostearoyl-[acp]. Hexadecanoyl-[acp] + Malonyl-[acyl-carrier protein] <=> 3-Oxostearoyl-[acp] + Acyl-carrier protein + CO2 (R07762, EC 2.3.1.179). Catalysed by 3-oxoacyl-[acyl-carrier-protein] synthase II: fabF.
- 3-Oxostearoyl-[acp] => (3R)-3-Hydroxyoctadecanoyl-[acyl-carrier protein]. 3-Oxostearoyl-[acp] + NADPH + H+ <=> (3R)-3-Hydroxyoctadecanoyl-[acyl-carrier protein] + NADP+ (R07763, EC 1.1.1.100). Catalysed by 3-oxoacyl-[acyl-carrier protein] reductase: DT070_06315, DT070_11395, DT070_12160, DT070_13130, DT070_15685, DT070_17915.
- (3R)-3-Hydroxyoctadecanoyl-[acyl-carrier protein] => (2E)-Octadecenoyl-[acp]. (3R)-3-Hydroxyoctadecanoyl-[acyl-carrier protein] <=> (2E)-Octadecenoyl-[acp] + H2O (R07764, EC 2.3.1.-, 4.2.1.-). Catalysed by 3-hydroxyacyl-[acyl-carrier-protein] dehydratase: fabZ.
- (2E)-Octadecenoyl-[acp] => Octadecanoyl-[acyl-carrier protein]. (2E)-Octadecenoyl-[acp] + NADH + H+ <=> Octadecanoyl-[acyl-carrier protein] + NAD+ (R07765, EC 1.3.1.9). Catalysed by enoyl-[acyl-carrier protein] reductase I: DT070_16345.
- Links Stearoyl-CoA and Oleoyl-CoA. Stearoyl-CoA + 2 Ferrocytochrome b5 + Oxygen + 2 H+ <=> Oleoyl-CoA + 2 Ferricytochrome b5 + 2 H2O (R02222, EC 1.14.19.1). Catalysed by stearoyl-CoA desaturase (Delta-9 desaturase): DT070_11525.

Modules complete in this genome:
- beta-Oxidation, acyl-CoA synthesis (M00086)
- Fatty acid biosynthesis, initiation (M00082)
- Fatty acid biosynthesis, elongation (M00083)
- beta-Oxidation (M00087)
